Phosphatidylethanolamine Biosynthesis PE(22:4(7Z,10Z,13Z,16Z)/14:1(9Z)) (SMP0131620, PW133288)

Organism: Mus musculus
Category: Metabolite Pathway / Metabolic
Propagated by homology from PW016595

Description
Phosphatidylethanolamines (PE) are a class of phospholipids that incorporate a phosphoric acid headgroup into a diacylglycerol backbone. They are the second most abundant phospholipid in eukaryotic cell membranes, and contrary to phosphatidylcholine, it is concentrated with phosphatidylserine in the cell membrane's inner leaflet. In Homo sapiens, there exist two phosphatidylethanolamine biosynthesis pathways. In the visualization, all enzymes that are dark green in colour are membrane-localized. The first pathway synthesizes phosphatidylethanolamine from ethanolamine via the Kennedy pathway. First, the cytosol-localized enzyme choline/ethanolamine kinase catalyzes the conversion of choline into phosphocholine. Second, choline-phosphate cytidylyltransferase, localized to the endoplasmic reticulum membrane, catalyzes the conversion of phosphocholine to CDP-choline. Last, choline/ethanolaminephosphotransferase catalyzes phosphatidylcholine biosynthesis from CDP-choline. It requires either magnesium or manganese ions as cofactors. Phosphatidylethanolamine is also synthesized from phosphatidylserine at the mitochondrial inner membrane by phosphatidylserine decarboxylase. Phosphatidylserine, itself, is synthesized using a base-exchange reaction with phosphatidylcholine. This reaction is catalyzed by phosphatidylserine synthase which is located in the endoplasmic reticulum membrane.

Reactions among these elements
1. Ethanolamine + Adenosine triphosphate => O-Phosphoethanolamine + Adenosine diphosphate + Hydrogen Ion; catalysed by Choline/ethanolamine kinase (Chka)
2. Cytidine triphosphate + O-Phosphoethanolamine => Pyrophosphate + CDP-ethanolamine; catalysed by Ethanolamine-phosphate cytidylyltransferase (Pcyt2)
3. CDP-ethanolamine + DG(22:4(7Z,10Z,13Z,16Z)/14:1(9Z)/0:0) => Cytidine monophosphate + PE(22:4(7Z,10Z,13Z,16Z)/14:1(9Z)); catalysed by Choline/ethanolaminephosphotransferase
4. PC(22:4(7Z,10Z,13Z,16Z)/14:1(9Z)) + L-Serine => Choline + PS(22:4(7Z,10Z,13Z,16Z)/14:1(9Z)); catalysed by Phosphatidylserine synthase
5. PS(22:4(7Z,10Z,13Z,16Z)/14:1(9Z)) => PE(22:4(7Z,10Z,13Z,16Z)/14:1(9Z)) + Carbon dioxide; catalysed by Phosphatidylserine decarboxylase

Proteins
Ethanolamine-phosphate cytidylyltransferase (Pcyt2, Q922E4)

Metabolites
Adenosine diphosphate; Adenosine triphosphate; Carbon dioxide; CDP-ethanolamine; Choline; Cytidine monophosphate; Cytidine triphosphate; DG(22:4(7Z,10Z,13Z,16Z)/14:1(9Z)/0:0); Ethanolamine; Hydrogen Ion; L-Serine; O-Phosphoethanolamine; PC(22:4(7Z,10Z,13Z,16Z)/14:1(9Z)); PE(22:4(7Z,10Z,13Z,16Z)/14:1(9Z)); Phosphatidylcholine; PS(22:4(7Z,10Z,13Z,16Z)/14:1(9Z)); Pyrophosphate

References
PMID 9714798, PMID 10706593, PMID 19468303, PMID 15489334, PMID 21183079, PMID 9516423